One subsystem of Path2Models BMID000000140756, a genome-scale metabolic model of Bacteriovorax marinus (strain ATCC BAA-682 / DSM 15412 / SJ): 8 reactions and 8 genes.
The model assigns no subsystems; reactions are grouped by the KEGG pathway of their KEGG reaction, so a group may be only a fragment of its pathway. Arrows are two-way because the pipeline did not curate directions.

reaction | equation | compartment | EC | gene rule | PMID
ATP:thiamine-diphosphate phosphotransferase | Thiamin triphosphate + ADP <=> ATP + Thiamine diphosphate | intracellular | 2.7.4.15, 2.7.6.2 | BMS_2071 | -
ATP:thiamine diphosphotransferase | H(+) + AMP + Thiamine diphosphate <=> ATP + Thiamine | intracellular | 2.7.6.2 | BMS_2071 | -
Thiamin-triphosphate phosphohydrolase | Thiamin triphosphate + H2O <=> H(+) + Thiamine diphosphate + phosphate | intracellular | 3.6.1.28 | BMS_2071 | -
glycine oxidase | 2-iminoacetate <=> glycine | intracellular | 1.4.3.19 | BMS_1813 | -
L-cysteine:[ThiI] sulfurtransferase | L-cysteine zwitterion + [Enzyme]-cysteine <=> L-alanine zwitterion + [Enzyme]-S-sulfanylcysteine | intracellular | 2.8.1.7 | BMS_1240 or BMS_2118 or BMS_2410 or BMS_3052 | -
R07461 | [Enzyme]-S-sulfanylcysteine + C15813 <=> C15814 | intracellular | - | BMS_2409 | -
1-Deoxy-D-xylulose-5-phosphate pyruvate-lyase (carboxylating) | H(+) + pyruvate + D-glyceraldehyde 3-phosphate <=> CO(2) + 1-deoxy-D-xylulose 5-phosphate(2-) | intracellular | 2.2.1.7 | MetaCyc_GJBX_2998_MONOMER | -
2-(2-carboxy-4-methylthiazol-5-yl)ethyl phosphate isomerase | 2-(2-carboxy-4-methylthiazol-5-yl)ethyl phosphate <=> (R,Z)- 2-(2-carboxy-4-methylthiazol-5(2H)-ylidene)ethyl phosphate | intracellular | 5.3.99.10 | - | -

Subsystem: Thiamine metabolism